Glycerophospholipid metabolism - Treponema pallidum subsp. pallidum Chicago
KEGG pathway tph00564
Organism: Treponema pallidum subsp. pallidum Chicago (Prokaryotes > Bacteria > Spirochaetota > Treponema)
Projected from a reference pathway through KEGG orthologs, so not all of it need apply to this organism.
Class: Metabolism > Lipid metabolism

[Reactions]
Phosphatidate => CDP-diacylglycerol. CTP + Phosphatidate <=> Diphosphate + CDP-diacylglycerol (R01799, EC 2.7.7.41). Catalysed by phosphatidate cytidylyltransferase: cdsA (TPChic_0602).
sn-Glycero-3-phosphocholine => sn-Glycerol 3-phosphate + Choline. sn-Glycero-3-phosphocholine + H2O <=> Choline + sn-Glycerol 3-phosphate (R01030, EC 3.1.4.46). Catalysed by glycerophosphoryl diester phosphodiesterase: glpQ (TPChic_0257).
sn-Glycerol 3-phosphate <=> Glycerone phosphate. sn-Glycerol 3-phosphate + NAD+ <=> Glycerone phosphate + NADH + H+ (R00842, EC 1.1.1.94). Catalysed by glycerol-3-phosphate dehydrogenase (NAD(P)+): TPChic_1009.
1-Acyl-sn-glycerol 3-phosphate => Phosphatidate. Phosphatidate + CoA <=> 1-Acyl-sn-glycerol 3-phosphate + Acyl-CoA (R02241, EC 2.3.1.51). Catalysed by 1-acyl-sn-glycerol-3-phosphate acyltransferase: TPChic_0361.
sn-Glycerol 3-phosphate <=> Glycerone phosphate. sn-Glycerol 3-phosphate + NADP+ <=> Glycerone phosphate + NADPH + H+ (R00844, EC 1.1.1.94). Catalysed by glycerol-3-phosphate dehydrogenase (NAD(P)+): TPChic_1009.
sn-Glycero-3-phosphoethanolamine => Ethanolamine + sn-Glycerol 3-phosphate. sn-Glycero-3-phosphoethanolamine + H2O <=> Ethanolamine + sn-Glycerol 3-phosphate (R01470, EC 3.1.4.46). Catalysed by glycerophosphoryl diester phosphodiesterase: glpQ.
CDP-diacylglycerol => Phosphatidylglycerophosphate. CDP-diacylglycerol + sn-Glycerol 3-phosphate <=> CMP + Phosphatidylglycerophosphate (R01801, EC 2.7.8.5). Catalysed by CDP-diacylglycerol---glycerol-3-phosphate 3-phosphatidyltransferase: pgsA (TPChic_0256), TPChic_0730.

[Compounds on the reference map, across all species]
Acyl-CoA; L-Serine; Acetaldehyde; sn-Glycerol 3-phosphate; Glycerone phosphate; Choline; Phosphatidylcholine; Ethanolamine; CDP-diacylglycerol; CDP-choline; Phosphatidylglycerol; Ethanolamine phosphate; Phosphatidylethanolamine; Phosphatidate; CDP-glycerol; CDP-ethanolamine; Choline phosphate; sn-Glycerol 1-phosphate; 1,2-Diacyl-sn-glycerol; sn-Glycero-3-phosphocholine; 1-Acyl-sn-glycerol 3-phosphate; 1-Phosphatidyl-D-myo-inositol; N-Methylethanolamine phosphate; sn-Glycero-3-phosphoethanolamine; Phosphatidyl-N-methylethanolamine; Acetylcholine; Phosphatidylserine; Acylglycerone phosphate; 1-Acylglycerophosphoinositol; L-Serine-phosphoethanolamine; Phosphatidylglycerophosphate; 2-Acyl-sn-glycerol 3-phosphate; 1-Acyl-sn-glycero-3-phosphocholine; 2-Acyl-sn-glycero-3-phosphocholine; Phosphatidyl-N-dimethylethanolamine; 1-Acyl-sn-glycero-3-phosphoethanolamine; 3-(O-Geranylgeranyl)-sn-glycerol 1-phosphate; 2,3-Bis-(O-geranylgeranyl)-sn-glycerol 1-phosphate; 2-Acyl-sn-glycero-3-phosphoethanolamine; 2-Acyl-sn-glycero-3-phosphoserine; Aminoacyl-phosphatidylglycerol; Cardiolipin; Triethanolamine; Diethanolamine; Phosphodimethylethanolamine; CDP-2,3-bis-(O-geranylgeranyl)-sn-glycerol; 1-Acyl-sn-glycero-3-phosphoserine; 1-Acyl-sn-glycero-3-phosphoglycerol; Monolysocardiolipin; Diacylglycerylhomoserine; Diacylglyceryl-N,N,N-trimethylhomoserine; 2,3-Bis-(O-geranylgeranyl)-sn-glycero-1-phospho-L-serine; 2,3-Bis-(O-phytanyl)-sn-glycerol 1-phosphate; Heptaprenylglyceryl phosphate; Heptaprenylglycerol; Diacetylheptaprenylglycerol

[Related pathways]
Glycolysis / Gluconeogenesis; Pyruvate metabolism
